AGORA2 Staphylococcus aureus subsp aureus IS 88: Aminosugar metabolism
Organism: Staphylococcus aureus subsp aureus IS 88
13 reactions and 16 genes.

- N-acetylneuraminate -> N-acetyl-D-mannosamine + Pyruvate in the cytosol. N-Acetylneuraminate lyase (EC 4.1.3.3), encoded by IS88_RS10165.
- N-acetyl-D-mannosamine + ATP -> N-acetyl-D-mannosamine 6-phosphate(2-) + ADP + H+ in the cytosol. N-Acetyl-D-Mannosamine Kinase (EC 2.7.1.60), encoded by IS88_RS10160.
- N-acetyl-D-mannosamine 6-phosphate(2-) <-> N-acetyl-D-glucosamine 6-phosphate(2-) in the cytosol. N-acetylmannosamine 6-phosphate epimerase (EC 5.1.3.9), encoded by IS88_RS10150.
- N-acetyl-D-glucosamine 6-phosphate(2-) + H2O -> Acetate + D-Glucosamine 6-phosphate in the cytosol. N-Acetylglucosamine-6-Phosphate Deacetylase (EC 3.5.1.25), encoded by IS88_RS17585.
- D-Glucosamine 6-phosphate + H2O -> D-Fructose 6-phosphate + Ammonium in the cytosol. Glucosamine-6-Phosphate Deaminase (EC 3.5.99.6), encoded by IS88_RS12880.
- D-Fructose 6-phosphate + L-glutamine -> D-Glucosamine 6-phosphate + L-glutamate in the cytosol. Glutamine-Fructose-6-Phosphate Transaminase (EC 2.6.1.16), encoded by 904778.3.402.peg.
- H2O + UDP-N-acetyl-alpha-D-glucosamine(2-) <-> N-acetyl-D-mannosamine + H+ + UDP in the cytosol. UDP-N-acetyl-D-glucosamine 2-epimerase (Hydrolysis) (EC 3.2.1.183, 5.1.3.14, 5.1.3.7), encoded by IS88_RS05455 or IS88_RS05495 or IS88_RS06210.
- N-Acetyl-D-glucosamine 1-phosphate + H+ + UTP -> Diphosphate + UDP-N-acetyl-alpha-D-glucosamine(2-) in the cytosol. UDP-N-Acetylglucosamine Diphosphorylase (EC 2.7.7.23), encoded by 904778.3.2211_5_4.peg.
- UDP-N-acetyl-alpha-D-glucosamine(2-) <-> UDP-N-acetyl-D-mannosamine in the cytosol. UDP-N-acetylglucosamine 2-epimerase (EC 5.1.3.14), encoded by IS88_RS05495 or IS88_RS06210 or IS88_RS05455.
- UDP-N-acetyl-D-mannosamine + Undecaprenyl diphospho N-acetyl-glucosamine <-> N-Acetyl-beta-D-mannosaminyl-1,4-N-acetyl-D- glucosaminyldiphosphoundecaprenol + H+ + UDP in the cytosol. beta-1,4-N-acetylmannosaminyltransferase (EC 2.4.1.187), encoded by IS88_RS17895.
- H2O + 2 NAD+ + UDP-N-acetyl-D-mannosamine -> 3 H+ + 2 NADH + UDP-N-acetyl-D-mannosaminouronate in the cytosol. UDP-N-acetyl-D-mannosamine oxidoreductase (EC 1.1.1.336), encoded by IS88_RS05460.
- UDP-N-acetyl-alpha-D-glucosamine(2-) <-> UDP-N-acetyl-D-galactosamine(2-) in the cytosol. UDP-N-Acetylglucosamine 4-Epimerase (EC 5.1.3.7), encoded by IS88_RS05465 or IS88_RS11875.
- Phosphoenolpyruvate + UDP-N-acetyl-alpha-D-glucosamine(2-) <-> phosphate + UDP-N-acetyl-3-O-(1-carboxyvinyl)-D-glucosamine in the cytosol. UDP-N-acetylglucosamine 1-carboxyvinyltransferase (EC 2.5.1.7), encoded by IS88_RS06155 or IS88_RS06275.

Genes: IS88_RS10165, IS88_RS17585, IS88_RS10150, IS88_RS10160, IS88_RS12880, 904778.3.402.peg, IS88_RS17895, IS88_RS05460, IS88_RS05495, IS88_RS06210, IS88_RS05455, IS88_RS05465, IS88_RS11875, IS88_RS06155, IS88_RS06275, 904778.3.2211_5_4.peg